RA3 (SystemsBioinformatics/pub-data): Sulfur metabolism
Organism: Pseudomonas putida KT2440
12 reactions and 26 genes.

reaction | equation | compartment | EC | gene rule | PMID
R00508: 3'-phospho-5'-adenylyl sulfate 3'-phosphohydrolase | H2O + 3'-Phosphoadenylyl sulfate <=> Orthophosphate + Adenylyl sulfate | system | 3.1.3.7 | PP_0261 | -
R08553: AMP,sulfite:acceptor oxidoreductase (adenosine-5'-phosphosulfate-forming) | FAD + AMP + Sulfite <=> Adenylyl sulfate + FADH2 | system | 1.8.99.2 | PP_0205 | -
R01283: L-homocysteine hydrogen-sulfide-lyase (deaminating; 2-oxobutanoate-forming) | H2O + L-Homocysteine => Ammonia + 2-Oxobutanoate + Hydrogen sulfide | system | 4.4.1.2 | PP_0659 | -
R00858: hydrogen-sulfide:NADP+ oxidoreductase | 3 H2O + 3 NADP+ + Hydrogen sulfide <=> 3 NADPH + 3 H+ + Sulfite | system | 1.8.1.2 | PP_2371 or PP_0860 | -
R01931: thiosulfate:cyanide sulfurtranserase | Cyanide ion + Thiosulfate <=> Sulfite + Thiocyanate | system | 2.8.1.1 | PP_5118 or PP_4907 | -
R02021: adenosine 3',5'-bisphosphate,sulfite:oxidized-thioredoxin oxidoreductase (3'-phosphoadenosine-5'-phosphosulfate -forming) | 3'-Phosphoadenylyl sulfate + Thioredoxin <=> Adenosine 3',5'-bisphosphate + Sulfite + Thioredoxin disulfide | system | 1.8.4.8 | PP_2328 | -
R10149 | Thiosulfate + Menaquinol <=> Hydrogen sulfide + Menaquinone + HSO3- | system | 1.8.5.5 | PP_1080 | -
R07210: alkanesulfonate, reduced-FMN:oxygen oxidoreductase | Oxygen + Reduced FMN + Alkanesulfonate => H2O + FMN + Aldehyde + Sulfite | system | 1.14.14.5 | PP_2764 or PP_0238 or PP_3219 or PP_2765 or PP_0222 or PP_3529 or PP_2746 | -
R10152: sulfide:quinone oxidoreductase | n C00283 + n C15602 => Polysulfide + n C15603 | system | 1.8.5.4 | PP_0053 | -
R10206: methanesulfonate,FMNH2:oxygen oxidoreductase | Oxygen + Reduced FMN + Methanesulfonic acid => H2O + FMN + Formaldehyde + Sulfite | system | 1.14.14.5, 1.14.14.34 | PP_2764 or PP_0238 or PP_3219 or PP_2765 or PP_0222 or PP_3529 or PP_2746 | -
R10820: 3-(methylthio)propanoate:CoA ligase (AMP-forming) | ATP + CoA + 3-(Methylthio)propanoate => Diphosphate + AMP + 3-(Methylthio)propanoyl-CoA | system | 6.2.1.44 | PP_2795 or PP_3553 or PP_0763 | -
R11130 | FAD + 3-(Methylthio)propanoyl-CoA => FADH2 + 3-(Methylthio)acryloyl-CoA | system | 1.3.8.- | PP_4948 or PP_2048 or PP_0368 or PP_0370 or PP_3554 or PP_3354 | -

Genes: PP_0261, PP_2371, PP_0860, PP_0659, PP_5118, PP_4907, PP_2328, PP_2764, PP_0238, PP_3219, PP_2765, PP_0222, PP_3529, PP_2746, PP_0205, PP_1080, PP_0053, PP_2795, PP_3553, PP_0763, PP_4948, PP_2048, PP_0368, PP_0370, PP_3554, PP_3354